Organism: Rattus norvegicus
Category: Metabolic

## Reactions and transport
1. NADH + Dihydroxyacetone phosphate + Hydrogen Ion => NAD + Glycerol 3-phosphate; catalyst: Glycerol-3-phosphate dehydrogenase [NAD(+)], cytoplasmic (Gpd1l)
2. Anteisopentacosanoyl-CoA + Glycerol 3-phosphate => Coenzyme A + LPA(a-25:0/0:0); catalyst: Glycerol-3-phosphate acyltransferase 2, mitochondrial (Gpat2)
3. Transport: LPA(a-25:0/0:0) [Mitochondrial Outer Membrane] => LPA(a-25:0/0:0) [Endoplasmic Reticulum Membrane]
4. LPA(a-25:0/0:0) + Anteisopentacosanoyl-CoA => Coenzyme A + PA(a-25:0/a-25:0); catalyst: 1-acylglycerol-3-phosphate O-acyltransferase 1
5. Water + PA(a-25:0/a-25:0) => DG(a-25:0/a-25:0/0:0) + Phosphate; catalyst: Lipin 2
6. DG(a-25:0/a-25:0/0:0) + Isopentadecanoyl-CoA => Coenzyme A + TG(a-25:0/a-25:0/i-15:0); catalyst: Diacylglycerol O-acyltransferase (Dgat1)

## Linked pathways
Glycolysis via Dihydroxyacetone phosphate

## Proteins
Glycerol-3-phosphate dehydrogenase [NAD(+)] (Gpd1l, D3ZAP9); Glycerol-3-phosphate acyltransferase 2, mitochondrial (Gpat2, D3ZI76); 1-acylglycerol-3-phosphate O-acyltransferase 1; Lipin 2; Diacylglycerol O-acyltransferase 1 (Dgat1, Q9ERM3)

## Metabolites
Anteisopentacosanoyl-CoA; Coenzyme A; DG(a-25:0/a-25:0/0:0); Dihydroxyacetone phosphate; Glycerol 3-phosphate; Hydrogen Ion; Isopentadecanoyl-CoA; LPA(a-25:0/0:0); NAD; NADH; PA(a-25:0/a-25:0); Phosphate; TG(a-25:0/a-25:0/i-15:0); Water

## Description
A triglyceride (TG, triacylglycerol, TAG, or triacylglyceride) is an ester derived from glycerol and three fatty acids. Triglycerides are the main constituents of body fat in humans and other animals, as well as vegetable fat. They are also present in the blood to enable the bidirectional transference of adipose fat and blood glucose from the liver, and are a major component of human skin oils (Wikipedia). De novo biosynthesis of triglycerides is also known as the phosphatidic acid pathway, and it is mainly associated with the liver and adipose tissue. All membrane-localized enzymes are coloured dark green in the image. First, dihydroxyacetone phosphate (or glycerone phosphate) from glycolysis is used by the cytosolic enzyme glycerol-3-phosphate dehydrogenase [NAD(+)] to synthesize sn-glycerol 3-phosphate. Second, the mitochondrial outer membrane enzyme glycerol-3-phosphate acyltransferase esterifies an acyl-group to the sn-1 position of sn-glycerol 3-phosphate to form 1-acyl-sn-glycerol 3-phosphate (lysophosphatidic acid or LPA). The next three steps are localized to the endoplasmic reticulum membrane. The enzyme 1-acyl-sn-glycerol-3-phosphate acyltransferase converts LPA into phosphatidic acid (1,2-diacyl-sn-glycerol 3-phosphate) by esterifying an acyl-group to the sn-2 position of the glycerol backbone. Next, magnesium-dependent phosphatidate phosphatase catalyzes the conversion of phosphatidic acid into diacylglycerol. Last, the enzyme diacylglycerol O-acyltransferase synthesizes triacylglycerol from diacylglycerol and a fatty acyl-CoA.

Pathway: De Novo Triacylglycerol Biosynthesis TG(a-25:0/a-25:0/i-15:0) (SMP0107150, PW108191)